One subsystem of Path2Models BMID000000142349, a genome-scale metabolic model of Eubacterium siraeum 70/3: 20 reactions and 22 genes.
The model assigns no subsystems; reactions are grouped by the KEGG pathway of their KEGG reaction, so a group may be only a fragment of its pathway. Arrows are two-way because the pipeline did not curate directions.

- (6S)-5,6,7,8-tetrahydrofolate + N-formylmethionyl-tRNA(fMet) <-> 10-formyltetrahydrofolate(2-) + Met-tRNA(Met) in the intracellular. 10-Formyltetrahydrofolate:L-methionyl-tRNA N-formyltransferase (EC 2.1.2.9), encoded by EUS_09650. KEGG R03940.
- H(+) + diphosphate(3-) + AMP + Met-tRNA(Met) <-> ATP + L-methionine zwitterion + tRNA(Met) in the intracellular. L-Methionine:tRNAMet ligase (AMP-forming) (EC 6.1.1.10), encoded by EUS_02500. KEGG R03659.
- H(+) + ATP + L-cysteine zwitterion + tRNA(Cys) <-> diphosphate(3-) + AMP + L-cysteinyl-tRNA(Cys) in the intracellular. L-Cysteine:tRNA(Cys) ligase (AMP-forming) (EC 6.1.1.16), encoded by EUS_01750. KEGG R03650.
- ATP + L-glutamate + tRNA(Glu) <-> diphosphate(3-) + AMP + L-glutamyl-tRNA(Glu) in the intracellular. L-glutamate:tRNA(Glu) ligase (AMP-forming) (EC 6.1.1.17, 6.1.1.24), encoded by EUS_26910. KEGG R05578.
- H2O + ATP + L-glutamine zwitterion + L-glutamyl-tRNA(Glu) <-> 2 H(+) + ADP + L-glutamate + Gln-tRNA(Gln) + phosphate in the intracellular. Glu-tRNA(Gln):L-glutamine amido-ligase(ADP-forming) (EC 6.3.5.7), encoded by EUS_24040 or EUS_24050 or EUS_24060. KEGG R03905.
- H2O + ATP + L-glutamine zwitterion + L-aspartyl-tRNA(Asn) <-> 2 H(+) + ADP + L-glutamate + Asn-tRNA(Asn) + phosphate in the intracellular. Asp-tRNA(Asn):L-glutamine amido-ligase (ADP-forming) (EC 6.3.5.6), encoded by EUS_24040 or EUS_24050 or EUS_24060. KEGG R04212.
- H(+) + diphosphate(3-) + AMP + L-isoleucyl-tRNA(Ile) <-> L-isoleucine zwitterion + ATP + tRNA(Ile) in the intracellular. L-Isoleucine:tRNA(Ile) ligase (AMP-forming) (EC 6.1.1.5), encoded by EUS_00630. KEGG R03656.
- H(+) + diphosphate(3-) + AMP + L-histidyl-tRNA(His) <-> L-histidine zwitterion + ATP + tRNA(His) in the intracellular. L-Histidine:tRNA(His) ligase (AMP-forming) (EC 6.1.1.21), encoded by EUS_14600. KEGG R03655.
- H(+) + diphosphate(3-) + AMP + L-phenylalanyl-tRNA(Phe) <-> ATP + tRNA(Phe) + L-phenylalanine in the intracellular. L-Phenylalanine:tRNA(Ala) ligase (AMP-forming) (EC 6.1.1.20), encoded by EUS_24960 or EUS_24970. KEGG R03660.
- 2 H(+) + diphosphate(3-) + AMP + Arg-tRNA(Arg) <-> ATP + L-argininium(1+) + tRNA(Arg) in the intracellular. L-Arginine:tRNA(Arg) ligase (AMP-forming) (EC 6.1.1.19), encoded by EUS_07210. KEGG R03646.
- H(+) + diphosphate(3-) + AMP + glycyl-tRNA(Gly) <-> glycine + ATP + tRNA(Gly) in the intracellular. glycine:tRNA(Gly) ligase (AMP-forming) (EC 6.1.1.14), encoded by EUS_00920. KEGG R03654.
- ATP + L-aspartate(1-) + tRNA(Asp) <-> diphosphate(3-) + AMP + L-aspartyl-tRNA(Asn) in the intracellular. L-Aspartate:tRNA(Asp) ligase (AMP-forming) (EC 6.1.1.12, 6.1.1.23), encoded by EUS_12370 or EUS_24030. KEGG R05577.
- H(+) + diphosphate(3-) + AMP + L-seryl-tRNA(Ser) <-> ATP + L-serine + tRNA(Ser) in the intracellular. L-Serine:tRNA(Ser) ligase (AMP-forming) (EC 6.1.1.11), encoded by EUS_25750. KEGG R03662.
- H(+) + ATP + L-serine + tRNA(Sec) <-> diphosphate(3-) + AMP + L-seryl-tRNA(Sec) in the intracellular. L-serine:tRNASec ligase (AMP-forming) (EC 6.1.1.11), encoded by EUS_25750. KEGG R08218.
- H(+) + diphosphate(3-) + AMP + L-valyl-tRNA(Val) <-> L-valine zwitterion + ATP + tRNA(Val) in the intracellular. L-Valine:tRNAVal ligase (AMP-forming) (EC 6.1.1.9), encoded by EUS_23960. KEGG R03665.
- H(+) + diphosphate(3-) + AMP + Ala-tRNA(Ala) <-> ATP + L-alanine zwitterion + tRNA(Ala) in the intracellular. L-Alanine:tRNA(Ala) ligase (AMP-forming) (EC 6.1.1.7), encoded by EUS_09260. KEGG R03038.
- H(+) + ATP + L-lysinium(1+) + MNXM95609 <-> diphosphate(3-) + AMP + L-lysyl-tRNA(Lys) in the intracellular. L-Lysine:tRNALys ligase (AMP-forming) (EC 6.1.1.6), encoded by EUS_02570. KEGG R03658.
- H(+) + diphosphate(3-) + AMP + Leu-tRNA(Leu) <-> L-leucine zwitterion + ATP + tRNA(Leu) in the intracellular. L-Leucine:tRNA(Leu) ligase (AMP-forming) (EC 6.1.1.4), encoded by EUS_23420. KEGG R03657.
- H(+) + diphosphate(3-) + AMP + L-threonyl-tRNA(Thr) <-> L-threonine zwitterion + ATP + tRNA(Thr) in the intracellular. L-Threonine:tRNA(Thr) ligase (AMP-forming) (EC 6.1.1.3), encoded by EUS_14580. KEGG R03663.
- H(+) + diphosphate(3-) + AMP + L-tyrosyl-tRNA(Tyr) <-> ATP + L-tyrosine zwitterion + tRNA(Tyr) in the intracellular. L-Tyrosine:tRNA(Tyr) ligase (AMP-forming) (EC 6.1.1.1), encoded by EUS_25970. KEGG R02918.

Subsystem: Aminoacyl-tRNA biosynthesis